One subsystem of E. coli pgi21h (JBEI/jqmm), a genome-scale metabolic model of Escherichia coli str. K-12 substr. MG1655: 164 reactions and 179 genes.

- S Propane 1 2 diol [extracellular space] ⇌ S Propane 1 2 diol [cytosol]. S-Propane-1,2-diol facilitated transport, no gene assigned.
- 4 Aminobutanoate [extracellular space] + H [extracellular space] → 4 Aminobutanoate [cytosol] + H [cytosol]. ABUTt2, encoded by gabP [b2663].
- Acetaldehyde [extracellular space] ⇌ Acetaldehyde [cytosol]. Acetaldehyde reversible transport, no gene assigned.
- Phosphoenolpyruvate [cytosol] + N Acetyl D glucosamine [extracellular space] → N Acetyl D glucosamine 6 phosphate [cytosol] + Pyruvate [cytosol]. N-Acetyl-D-glucosamine transport via PEP:Pyr PTS, encoded by (nagE [b0679] and ptsH [b2415] and ptsI [b2416]) or (crr [b2417] and ptsG [b1101] and ptsH [b2415] and ptsI [b2416]).
- H [extracellular space] + Pyruvate [extracellular space] ⇌ H [cytosol] + Pyruvate [cytosol]. PYRt2r, no gene assigned.
- Phosphoenolpyruvate [cytosol] + N Acetyl D mannosamine [extracellular space] → N Acetyl D mannosamine 6 phosphate [cytosol] + Pyruvate [cytosol]. N-acetyl-D-mannosamine transport via PTS, encoded by manX [b1817] and manY [b1818] and manZ [b1819] and ptsH [b2415] and ptsI [b2416].
- N Acetylneuraminate [extracellular space] + H [extracellular space] → N Acetylneuraminate [cytosol] + H [cytosol]. N-acetylneuraminate proton symport, encoded by nanT [b3224].
- Acetate [extracellular space] + H [extracellular space] ⇌ Acetate [cytosol] + H [cytosol]. Acetate reversible transport via proton symport, no gene assigned.
- Adenine [extracellular space] + H [extracellular space] ⇌ Adenine [cytosol] + H [cytosol]. ADEt2r, encoded by xanP [b3654].
- Adenosine [extracellular space] + H [extracellular space] → Adenosine [cytosol] + H [cytosol]. Adenosine transport in via proton symport, encoded by nupG [b2964] or nupC [b2393].
- Adenosine [extracellular space] + H [extracellular space] ⇌ Adenosine [cytosol] + H [cytosol]. ADNt2r, encoded by xapB [b2406].
- 2 Oxoglutarate [extracellular space] + H [extracellular space] ⇌ 2 Oxoglutarate [cytosol] + H [cytosol]. 2 oxoglutarate reversible transport via symport, encoded by kgtP [b2587].
- ATP [cytosol] + H2O [cytosol] + L Alanine [extracellular space] → ADP [cytosol] + L Alanine [cytosol] + H [cytosol] + Phosphate [cytosol]. L-alanine transport via ABC system, encoded by livF [b3454] and livG [b3455] and livH [b3457] and livJ [b3460] and livM [b3456].
- ATP [cytosol] + H2O [cytosol] + L Arabinose [extracellular space] → ADP [cytosol] + L Arabinose [cytosol] + H [cytosol] + Phosphate [cytosol]. L-arabinose transport via ABC system (EC 3.6.3.17), encoded by araF [b1901] and araG [b1900] and (araH [b1898] and araH [b1899]).
- L Arabinose [extracellular space] + H [extracellular space] ⇌ L Arabinose [cytosol] + H [cytosol]. L-arabinose transport via proton symport, encoded by araE [b2841].
- ATP [cytosol] + H2O [cytosol] + L Arginine [extracellular space] → ADP [cytosol] + L Arginine [cytosol] + H [cytosol] + Phosphate [cytosol]. L-arginine transport via ABC system (EC 3.6.3.21), encoded by (argT [b2310] and hisM [b2307] and hisP [b2306] and hisQ [b2308]) or (artJ [b0860] and artM [b0861] and artP [b0864] and artQ [b0862]).
- ATP [cytosol] + H2O [cytosol] + L Asparagine [extracellular space] → ADP [cytosol] + L Asparagine [cytosol] + H [cytosol] + Phosphate [cytosol]. L-asparagine transport via ABC system, no gene assigned.
- L Asparagine [extracellular space] + H [extracellular space] ⇌ L Asparagine [cytosol] + H [cytosol]. L asparagine reversible transport via proton symport, no gene assigned.
- ATP [cytosol] + H2O [cytosol] + L Aspartate [extracellular space] → ADP [cytosol] + L Aspartate [cytosol] + H [cytosol] + Phosphate [cytosol]. L-aspartate transport via ABC system (EC 3.6.3.21), encoded by gltI [b0655] and gltJ [b0654] and gltK [b0653] and gltL [b0652].
- L Aspartate [extracellular space] + H [extracellular space] → L Aspartate [cytosol] + H [cytosol]. ASPt2, encoded by gltP [b4077].
- L Aspartate [extracellular space] + 2 H [extracellular space] → L Aspartate [cytosol] + 2 H [cytosol]. Aspartate transport via proton symport (2 H), encoded by dctA [b3528].
- L Aspartate [extracellular space] + 3 H [extracellular space] → L Aspartate [cytosol] + 3 H [cytosol]. L-asparate transport via proton symport (3 H), encoded by dcuA [b4138] or dcuB [b4123].
- 1 5 Diaminopentane [cytosol] + H [extracellular space] + L Lysine [extracellular space] → H [cytosol] + L Lysine [cytosol] + 1 5 Diaminopentane [extracellular space]. Lysine/Cadaverine antiporter, encoded by cadB [b4132].
- H [extracellular space] + L Lysine [extracellular space] ⇌ H [cytosol] + L Lysine [cytosol]. L lysine reversible transport via proton symport, encoded by lysP [b2156].
- ATP [cytosol] + H2O [cytosol] + Cob I alamin [extracellular space] → ADP [cytosol] + Cob I alamin [cytosol] + H [cytosol] + Phosphate [cytosol]. Cob(1)alamin transport via ABC system (EC 3.6.3.33), encoded by btuB [b3966] and btuC [b1711] and btuD [b1709] and btuF [b0158].
- Choline [extracellular space] + H [extracellular space] ⇌ Choline [cytosol] + H [cytosol]. CHLt2r, encoded by betT [b0314] or yeaV [b1801].
- CO2 [extracellular space] ⇌ CO2 [cytosol]. CO2 transporter via diffusion, no gene assigned.
- gamma butyrobetaine [cytosol] + L Carnitine [extracellular space] → L Carnitine [cytosol] + gamma butyrobetaine [extracellular space]. Carnitine/butyrobetaine antiporter, encoded by caiT [b0040].
- Cytosine [extracellular space] + H [extracellular space] → Cytosine [cytosol] + H [cytosol]. Cytosine transport in via proton symport, encoded by codB [b0336].
- ATP [cytosol] + H2O [cytosol] + L Cysteine [extracellular space] → ADP [cytosol] + L Cysteine [cytosol] + H [cytosol] + Phosphate [cytosol]. L-cysteine transport via ABC system (EC 3.6.3.21), no gene assigned.
- Cytidine [extracellular space] + H [extracellular space] → Cytidine [cytosol] + H [cytosol]. Cytidine transport in via proton symport, encoded by nupG [b2964] or nupC [b2393].
- Cytidine [extracellular space] + H [extracellular space] ⇌ Cytidine [cytosol] + H [cytosol]. CYTDt2r, encoded by xapB [b2406].
- Deoxyadenosine [extracellular space] + H [extracellular space] → Deoxyadenosine [cytosol] + H [cytosol]. Deoxyadenosine transport in via proton symport, encoded by nupG [b2964] or nupC [b2393].
- D Alanine [extracellular space] + H [extracellular space] ⇌ D Alanine [cytosol] + H [cytosol]. D-alanine transport via proton symport, encoded by cycA [b4208].
- ATP [cytosol] + H2O [cytosol] + meso 2 6 Diaminoheptanedioate [extracellular space] → meso 2 6 Diaminoheptanedioate [cytosol] + ADP [cytosol] + H [cytosol] + Phosphate [cytosol]. M-diaminopimelic acid ABC transport, no gene assigned.
- Deoxycytidine [extracellular space] + H [extracellular space] → Deoxycytidine [cytosol] + H [cytosol]. Deoxycytidine transport in via proton symport, encoded by nupG [b2964] or nupC [b2393].
- 2 Dehydro 3 deoxy D gluconate [extracellular space] + H [extracellular space] ⇌ 2 Dehydro 3 deoxy D gluconate [cytosol] + H [cytosol]. 2-dehydro-3-deoxy-D-gluconate transport via proton symport, reversible, encoded by kdgT [b3909].
- Deoxyguanosine [extracellular space] + H [extracellular space] → Deoxyguanosine [cytosol] + H [cytosol]. Deoxyguanosine transport in via proton symport, encoded by nupG [b2964].
- Dihydroxyacetone [extracellular space] ⇌ Dihydroxyacetone [cytosol]. Dihydroxyacetone transport via facilitated diffusion, no gene assigned.
- Deoxyinosine [extracellular space] + H [extracellular space] → Deoxyinosine [cytosol] + H [cytosol]. Deoxyinosine transport in via proton symport, encoded by nupG [b2964].
- H [extracellular space] + D Serine [extracellular space] ⇌ H [cytosol] + D Serine [cytosol]. DSERt2r, encoded by cycA [b4208].
- Deoxyuridine [extracellular space] + H [extracellular space] → Deoxyuridine [cytosol] + H [cytosol]. Deoxyuridine transport in via proton symport, encoded by nupG [b2964] or nupC [b2393].
- H [extracellular space] + D Lactate [extracellular space] ⇌ H [cytosol] + D Lactate [cytosol]. D lactate transport via proton symport, encoded by lldP [b3603] or glcA [b2975].
- Ethanol [extracellular space] + H [extracellular space] ⇌ Ethanol [cytosol] + H [cytosol]. Ethanol reversible transport via proton symport, no gene assigned.
- ATP [cytosol] + H2O [cytosol] + Fe2 [extracellular space] → ADP [cytosol] + Fe2 [cytosol] + H [cytosol] + Phosphate [cytosol]. Iron (II) transport via ABC system, encoded by feoB [b3409].
- Formate [extracellular space] ⇌ Formate [cytosol]. Formate transport via diffusion, encoded by focA [b0904] or focB [b2492].
- Phosphoenolpyruvate [cytosol] + D Fructose [extracellular space] → D Fructose 1 phosphate [cytosol] + Pyruvate [cytosol]. D-fructose transport via PEP:Pyr PTS, encoded by fruA [b2167] and fruB [b2169] and ptsH [b2415] and ptsI [b2416].
- Phosphoenolpyruvate [cytosol] + D Fructose [extracellular space] → D Fructose 6 phosphate [cytosol] + Pyruvate [cytosol]. Fructose transport via PEP:Pyr PTS (f6p generating), encoded by manX [b1817] and manY [b1818] and manZ [b1819] and ptsH [b2415] and ptsI [b2416].
- 2 Phosphate [cytosol] + L Fucose 1 phosphate [extracellular space] → L Fucose 1 phosphate [cytosol] + 2 Phosphate [extracellular space]. Fucose 1-phosphate transport via phosphate antiport, encoded by uhpT [b3666].
- L Fucose [extracellular space] + H [extracellular space] ⇌ L Fucose [cytosol] + H [cytosol]. L-fucose transport via proton symport, encoded by fucP [b2801].
- Fumarate [extracellular space] + 2 H [extracellular space] → Fumarate [cytosol] + 2 H [cytosol]. Fumarate transport via proton symport (2 H), encoded by dctA [b3528].
- Succinate [cytosol] + Fumarate [extracellular space] ⇌ Fumarate [cytosol] + Succinate [extracellular space]. Succinate:fumarate antiporter, encoded by dcuA [b4138] or dcuB [b4123] or dcuC [b0621].
- 2 H [extracellular space] + Succinate [extracellular space] → 2 H [cytosol] + Succinate [cytosol]. Succinate transport via proton symport (2 H), encoded by dctA [b3528].
- Succinate [cytosol] + Citrate [extracellular space] → Citrate [cytosol] + Succinate [extracellular space]. Citrate transport via succinate antiport, encoded by citT [b0612].
- 3 H [extracellular space] + Succinate [extracellular space] → 3 H [cytosol] + Succinate [cytosol]. Succintate transport via proton symport (3 H), encoded by dcuA [b4138] or dcuB [b4123].
- H [cytosol] + Succinate [cytosol] → H [extracellular space] + Succinate [extracellular space]. SUCCt2b, encoded by dcuC [b0621].
- Fumarate [extracellular space] + 3 H [extracellular space] → Fumarate [cytosol] + 3 H [cytosol]. Fumarate transport via proton symport (3 H), encoded by dcuA [b4138] or dcuB [b4123] or dcuC [b0621].
- 2 Phosphate [cytosol] + D Glucose 6 phosphate [extracellular space] → D Glucose 6 phosphate [cytosol] + 2 Phosphate [extracellular space]. Glucose-6-phosphate transport via phosphate antiport, encoded by uhpT [b3666].
- D Galactonate [extracellular space] + H [extracellular space] ⇌ D Galactonate [cytosol] + H [cytosol]. D-galactonate transport via proton symport, reversible, encoded by dgoT [b3691].
- Phosphoenolpyruvate [cytosol] + Galactitol [extracellular space] → Galactitol 1 phosphate [cytosol] + Pyruvate [cytosol]. Galactitol transport via PEP:Pyr PTS, encoded by gatA [b2094] and gatB [b2093] and gatC [b2092] and ptsH [b2415] and ptsI [b2416].
- D Galacturonate [extracellular space] + H [extracellular space] ⇌ D Galacturonate [cytosol] + H [cytosol]. D-galacturonate transport via proton symport, reversible, encoded by exuT [b3093].
- ATP [cytosol] + H2O [cytosol] + D Galactose [extracellular space] → ADP [cytosol] + D Galactose [cytosol] + H [cytosol] + Phosphate [cytosol]. D-galactose transport via ABC system (EC 3.6.3.17), encoded by mglA [b2149] and mglB [b2150] and mglC [b2148].
- D Galactose [extracellular space] + H [extracellular space] → D Galactose [cytosol] + H [cytosol]. D galactose transport in via proton symport, encoded by galP [b2943].
- Phosphoenolpyruvate [cytosol] + D Glucosamine [extracellular space] → D Glucosamine 6 phosphate [cytosol] + Pyruvate [cytosol]. D-glucosamine transport via PEP:Pyr PTS, encoded by manX [b1817] and manY [b1818] and manZ [b1819] and ptsH [b2415] and ptsI [b2416].
- D Gluconate [extracellular space] + H [extracellular space] ⇌ D Gluconate [cytosol] + H [cytosol]. D-gluconate transport via proton symport, reversible, encoded by idnT [b4265] or gntP [b4321] or gntT [b3415].
- D Glucuronate [extracellular space] + H [extracellular space] ⇌ D Glucuronate [cytosol] + H [cytosol]. D-glucuronate transport via proton symport, reversible, encoded by exuT [b3093] or kdgT [b3909].
- Phosphoenolpyruvate [cytosol] + D Glucose [extracellular space] → D Glucose 6 phosphate [cytosol] + Pyruvate [cytosol]. D-glucose transport via PEP:Pyr PTS, encoded by (crr [b2417] and ptsG [b1101] and ptsH [b2415] and ptsI [b2416]) or (crr [b2417] and malX [b1621] and ptsH [b2415] and ptsI [b2416]) or (manX [b1817] and manY [b1818] and manZ [b1819] and ptsH [b2415] and ptsI [b2416]).
- D Glucose [extracellular space] + H [extracellular space] → D Glucose [cytosol] + H [cytosol]. D-glucose transport in via proton symport, encoded by galP [b2943].
- ATP [cytosol] + H2O [cytosol] + L Glutamine [extracellular space] → ADP [cytosol] + L Glutamine [cytosol] + H [cytosol] + Phosphate [cytosol]. L-glutamine transport via ABC system (EC 3.6.3.21), encoded by glnH [b0811] and glnP [b0810] and glnQ [b0809].
- ATP [cytosol] + H2O [cytosol] + L Glutamate [extracellular space] → ADP [cytosol] + L Glutamate [cytosol] + H [cytosol] + Phosphate [cytosol]. L-glutamate transport via ABC system (EC 3.6.3.21), encoded by gltI [b0655] and gltJ [b0654] and gltK [b0653] and gltL [b0652].
- L Glutamate [extracellular space] + H [extracellular space] ⇌ L Glutamate [cytosol] + H [cytosol]. L glutamate transport via proton symport  reversible, encoded by gltP [b4077].
- L Glutamate [extracellular space] + Sodium [extracellular space] → L Glutamate [cytosol] + Sodium [cytosol]. Na+/glutamate symport, encoded by gltS [b3653].
- D Glyceraldehyde [extracellular space] ⇌ D Glyceraldehyde [cytosol]. Glyceraldehyde facilitated diffusion, encoded by glpF [b3927].
- ATP [cytosol] + H2O [cytosol] + Glycerol 3 phosphate [extracellular space] → ADP [cytosol] + Glycerol 3 phosphate [cytosol] + H [cytosol] + Phosphate [cytosol]. Sn-Glycerol 3-phosphate transport via ABC system (EC 3.6.3.20), encoded by ugpA [b3452] and ugpB [b3453] and ugpC [b3450] and ugpE [b3451].
- Phosphate [cytosol] + Glycerol 3 phosphate [extracellular space] → Glycerol 3 phosphate [cytosol] + Phosphate [extracellular space]. Glycerol-3-phosphate : phosphate antiporter, encoded by glpT [b2240].
- Glycolate [extracellular space] + H [extracellular space] ⇌ Glycolate [cytosol] + H [cytosol]. Glycolate transport via proton symport, reversible, encoded by lldP [b3603] or glcA [b2975].
- Glycerol [cytosol] ⇌ Glycerol [extracellular space]. Glycerol transport via channel, encoded by glpF [b3927].
- Glycine [extracellular space] + H [extracellular space] ⇌ Glycine [cytosol] + H [cytosol]. Glycine reversible transport via proton symport, encoded by cycA [b4208] or yeaV [b1801] or yaaJ [b0007].
- Guanosine [extracellular space] + H [extracellular space] → Guanosine [cytosol] + H [cytosol]. Guanosine transport in via proton symport, encoded by nupG [b2964].
- Guanine [extracellular space] ⇌ Guanine [cytosol]. Guanine transport, no gene assigned.
- H2O [extracellular space] ⇌ H2O [cytosol]. H2O transport via diffusion, no gene assigned.
- H [extracellular space] + Hexadecanoate n C160 [extracellular space] → H [cytosol] + Hexadecanoate n C160 [cytosol]. Hexadecanoate transport via proton symport, encoded by fadL [b2344].
- ATP [cytosol] + H2O [cytosol] + L Histidine [extracellular space] → ADP [cytosol] + H [cytosol] + L Histidine [cytosol] + Phosphate [cytosol]. L-histidine transport via ABC system (EC 3.6.3.21), encoded by hisJ [b2309] and hisM [b2307] and hisP [b2306] and hisQ [b2308].
- H [extracellular space] + L Histidine [extracellular space] ⇌ H [cytosol] + L Histidine [cytosol]. L histidine reversible transport via proton symport, encoded by aroP [b0112].
- Hypoxanthine [extracellular space] ⇌ Hypoxanthine [cytosol]. Hypoxanthine transport, no gene assigned.
- H [extracellular space] + L Idonate [extracellular space] ⇌ H [cytosol] + L Idonate [cytosol]. L-idonate transport via proton symport, reversible (EC 3.6.3), encoded by idnT [b4265].
- ATP [cytosol] + H2O [cytosol] + L Isoleucine [extracellular space] → ADP [cytosol] + H [cytosol] + L Isoleucine [cytosol] + Phosphate [cytosol]. L-isoleucine transport via ABC system, encoded by livF [b3454] and livG [b3455] and livH [b3457] and livJ [b3460] and livM [b3456].
- H [extracellular space] + L Isoleucine [extracellular space] ⇌ H [cytosol] + L Isoleucine [cytosol]. L isoleucine reversible transport via proton symport, encoded by brnQ [b0401].
- H [extracellular space] + Indole [extracellular space] ⇌ H [cytosol] + Indole [cytosol]. Indole transport via proton symport, reversible, encoded by mtr [b3161].
- H [extracellular space] + Inosine [extracellular space] → H [cytosol] + Inosine [cytosol]. Inosine transport in via proton symport, encoded by nupG [b2964].
- H [extracellular space] + Inosine [extracellular space] ⇌ H [cytosol] + Inosine [cytosol]. INSt2r, encoded by xapB [b2406].
- ATP [cytosol] + H2O [cytosol] + potassium [extracellular space] → ADP [cytosol] + H [cytosol] + potassium [cytosol] + Phosphate [cytosol]. Potassium ABC transporter (EC 3.6.3.10, 3.6.3.12), encoded by kdpC [b0696] and kdpB [b0697] and kdpA [b0698].
- H [extracellular space] + potassium [extracellular space] ⇌ H [cytosol] + potassium [cytosol]. Potassium reversible transport  via proton symport, encoded by trkG [b1363] or trkH [b3849].
- H [extracellular space] + Lactose [extracellular space] ⇌ H [cytosol] + Lactose [cytosol]. Lactose transport via proton symport, encoded by lacY [b0343].
- ATP [cytosol] + H2O [cytosol] + L Leucine [extracellular space] → ADP [cytosol] + H [cytosol] + L Leucine [cytosol] + Phosphate [cytosol]. L-leucine transport via ABC system, encoded by (livF [b3454] and livG [b3455] and livH [b3457] and livJ [b3460] and livM [b3456]) or (livF [b3454] and livG [b3455] and livH [b3457] and livK [b3458] and livM [b3456]).
- H [extracellular space] + L Leucine [extracellular space] ⇌ H [cytosol] + L Leucine [cytosol]. L leucine reversible transport via proton symport, encoded by brnQ [b0401].
- ATP [cytosol] + H2O [cytosol] + L Lysine [extracellular space] → ADP [cytosol] + H [cytosol] + L Lysine [cytosol] + Phosphate [cytosol]. L-lysine transport via ABC system (EC 3.6.3.21), encoded by argT [b2310] and hisM [b2307] and hisP [b2306] and hisQ [b2308].
- H [extracellular space] + L Lactate [extracellular space] ⇌ H [cytosol] + L Lactate [cytosol]. L lactate reversible transport via proton symport, encoded by lldP [b3603] or glcA [b2975].
- ATP [cytosol] + H2O [cytosol] + Maltohexaose [extracellular space] → ADP [cytosol] + H [cytosol] + Maltohexaose [cytosol] + Phosphate [cytosol]. Maltohexaose transport via ABC system, encoded by lamB [b4036] and malE [b4034] and malF [b4033] and malG [b4032] and malK [b4035].
- ATP [cytosol] + H2O [cytosol] + Maltopentaose [extracellular space] → ADP [cytosol] + H [cytosol] + Maltopentaose [cytosol] + Phosphate [cytosol]. Maltopentaose transport via ABC system, encoded by lamB [b4036] and malE [b4034] and malF [b4033] and malG [b4032] and malK [b4035].
- ATP [cytosol] + H2O [cytosol] + Maltotriose [extracellular space] → ADP [cytosol] + H [cytosol] + Maltotriose [cytosol] + Phosphate [cytosol]. Maltotriose transport via ABC system (EC 3.6.3), encoded by lamB [b4036] and malE [b4034] and malF [b4033] and malG [b4032] and malK [b4035].
- ATP [cytosol] + H2O [cytosol] + Maltotetraose [extracellular space] → ADP [cytosol] + H [cytosol] + Maltotetraose [cytosol] + Phosphate [cytosol]. Maltotetraose transport via ABC system (EC 3.6.3), encoded by lamB [b4036] and malE [b4034] and malF [b4033] and malG [b4032] and malK [b4035].
- ATP [cytosol] + H2O [cytosol] + Maltose [extracellular space] → ADP [cytosol] + H [cytosol] + Maltose [cytosol] + Phosphate [cytosol]. Maltose transport via ABC system (EC 3.6.3.19), encoded by lamB [b4036] and malE [b4034] and malF [b4033] and malG [b4032] and malK [b4035].
- Phosphoenolpyruvate [cytosol] + Maltose [extracellular space] → Maltose 6 phosphate [cytosol] + Pyruvate [cytosol]. Maltose transport via PEP:Pyr PTS, encoded by crr [b2417] and lamB [b4036] and malX [b1621] and ptsH [b2415] and ptsI [b2416].
- 2 H [extracellular space] + L Malate [extracellular space] → 2 H [cytosol] + L Malate [cytosol]. Malate transport via proton symport (2 H), encoded by dctA [b3528].
- 3 H [extracellular space] + L Malate [extracellular space] → 3 H [cytosol] + L Malate [cytosol]. Malate transport via proton symport (3 H), encoded by dcuA [b4138] or dcuB [b4123].
- 2 Phosphate [cytosol] + D Mannose 6 phosphate [extracellular space] → D Mannose 6 phosphate [cytosol] + 2 Phosphate [extracellular space]. Mannose-6-phosphate transport via phosphate antiport, encoded by uhpT [b3666].
- Phosphoenolpyruvate [cytosol] + D Mannose [extracellular space] → D Mannose 6 phosphate [cytosol] + Pyruvate [cytosol]. D-mannose transport via PEP:Pyr PTS, encoded by manX [b1817] and manY [b1818] and manZ [b1819] and ptsH [b2415] and ptsI [b2416].
- H [extracellular space] + Melibiose [extracellular space] → H [cytosol] + Melibiose [cytosol]. Melibiose transport in via symport, encoded by melB [b4120].
- ATP [cytosol] + H2O [cytosol] + D Methionine [extracellular space] → ADP [cytosol] + H [cytosol] + D Methionine [cytosol] + Phosphate [cytosol]. D-methionine transport via ABC system, encoded by metI [b0198] and metN [b0199] and metQ [b0197].
- ATP [cytosol] + H2O [cytosol] + L Methionine [extracellular space] → ADP [cytosol] + H [cytosol] + L Methionine [cytosol] + Phosphate [cytosol]. L-methionine transport via ABC system, encoded by metI [b0198] and metN [b0199] and metQ [b0197].
- Phosphoenolpyruvate [cytosol] + D Mannitol [extracellular space] → D Mannitol 1 phosphate [cytosol] + Pyruvate [cytosol]. Mannitol transport via PEP:Pyr PTS, encoded by mtlA [b3599] and ptsH [b2415] and ptsI [b2416].
- Nicotinate [extracellular space] → Nicotinate [cytosol]. NACUP, no gene assigned.
- Sodium [cytosol] + H [extracellular space] ⇌ H [cytosol] + Sodium [extracellular space]. Sodium proton antiporter  HNA is 11, encoded by chaA [b1216].
- 2 Sodium [cytosol] + 3 H [extracellular space] → 3 H [cytosol] + 2 Sodium [extracellular space]. Sodium proton antiporter (H:NA is 1.5), encoded by nhaB [b1186].
- Sodium [cytosol] + 2 H [extracellular space] → 2 H [cytosol] + Sodium [extracellular space]. Sodium proton antiporter (H:NA is 2), encoded by nhaA [b0019].
- Ammonium [extracellular space] ⇌ Ammonium [cytosol]. Ammonia reversible transport, encoded by amtB [b0451].
- NMN [extracellular space] → NMN [cytosol]. NMN permease, encoded by pnuC [b0751].
- H2O [cytosol] + NMN [extracellular space] → H [cytosol] + Nicotinamide [cytosol] + alpha D Ribose 5 phosphate [cytosol]. NMN transport via NMN glycohydrolase (EC 3.2.2.14), no gene assigned.
- O2 [extracellular space] ⇌ O2 [cytosol]. O2 transport  diffusion, no gene assigned.
- H [extracellular space] + octadecanoate n C180 [extracellular space] → H [cytosol] + octadecanoate n C180 [cytosol]. Octadecanoate transport via proton symport, encoded by fadL [b2344].
- H [extracellular space] + L Phenylalanine [extracellular space] ⇌ H [cytosol] + L Phenylalanine [cytosol]. L phenylalanine reversible transport via proton symport, encoded by aroP [b0112] or pheP [b0576].
- ATP [cytosol] + H2O [cytosol] + Phosphate [extracellular space] → ADP [cytosol] + H [cytosol] + 2 Phosphate [cytosol]. Phosphate transport via ABC system (EC 3.6.3.27), encoded by pstA [b3726] and pstB [b3725] and pstC [b3727] and pstS [b3728].
- H [extracellular space] + Phosphate [extracellular space] ⇌ H [cytosol] + Phosphate [cytosol]. Phosphate reversible transport via symport, encoded by pitA [b3493] or pitB [b2987].
- Sodium [extracellular space] + R Pantothenate [extracellular space] → Sodium [cytosol] + R Pantothenate [cytosol]. Pantothenate sodium symporter, encoded by panF [b3258].
- ATP [cytosol] + H2O [cytosol] + L Proline [extracellular space] → ADP [cytosol] + H [cytosol] + Phosphate [cytosol] + L Proline [cytosol]. L-proline transport via ABC system, encoded by proV [b2677] and proW [b2678] and proX [b2679].
- H [extracellular space] + L Proline [extracellular space] ⇌ H [cytosol] + L Proline [cytosol]. L proline reversible transport via proton symport, encoded by proP [b4111].
- Sodium [extracellular space] + L Proline [extracellular space] → Sodium [cytosol] + L Proline [cytosol]. Na+/Proline-L symporter, encoded by putP [b1015].
- ATP [cytosol] + H2O [cytosol] + Putrescine [extracellular space] → ADP [cytosol] + H [cytosol] + Phosphate [cytosol] + Putrescine [cytosol]. Putrescine transport via ABC system (EC 3.6.3.31), encoded by (potA [b1126] and potB [b1125] and potC [b1124] and potD [b1123]) or (potF [b0854] and potG [b0855] and potH [b0856] and potI [b0857]) or (ydcS [b1440] and ydcT [b1441] and ydcU [b1442] and ydcV [b1443]).
- Ornithine [cytosol] + Putrescine [extracellular space] ⇌ Putrescine [cytosol] + Ornithine [extracellular space]. Putrescine/ornithine antiporter, encoded by potE [b0692].
- ATP [cytosol] + H2O [cytosol] + Ornithine [extracellular space] → ADP [cytosol] + H [cytosol] + Ornithine [cytosol] + Phosphate [cytosol]. Ornithine transport via ABC system (EC 3.6.3.21), encoded by argT [b2310] and hisM [b2307] and hisP [b2306] and hisQ [b2308].
- H [extracellular space] + Putrescine [extracellular space] ⇌ H [cytosol] + Putrescine [cytosol]. PTRCt2r, encoded by potE [b0692].
- ATP [cytosol] + H2O [cytosol] + D Ribose [extracellular space] → ADP [cytosol] + H [cytosol] + Phosphate [cytosol] + D Ribose [cytosol]. D-ribose transport via ABC system (EC 3.6.3.17), encoded by (yjfF [b4231] and ytfQ [b4227] and ytfR [b4228] and ytfR [b4229] and ytfT [b4230]) or (rbsA [b3749] and rbsB [b3751] and rbsC [b3750] and rbsD [b3748]).
- H [extracellular space] + L Rhamnose [extracellular space] → H [cytosol] + L Rhamnose [cytosol]. L-rhamnose transport via proton symport, encoded by rhaT [b3907].
- Phosphoenolpyruvate [cytosol] + D Sorbitol [extracellular space] → Pyruvate [cytosol] + D Sorbitol 6 phosphate [cytosol]. D-sorbitol transport via PEP:Pyr PTS, encoded by ptsH [b2415] and ptsI [b2416] and srlA [b2702] and srlB [b2704] and srlE [b2703].
- H [extracellular space] + L Serine [extracellular space] ⇌ H [cytosol] + L Serine [cytosol]. L serine reversible transport via proton symport, encoded by sdaC [b2796] or tdcC [b3116].
- Sodium [extracellular space] + L Serine [extracellular space] → Sodium [cytosol] + L Serine [cytosol]. L-serine via sodium symport, encoded by sstT [b3089].
- ATP [cytosol] + H2O [cytosol] + Spermidine [extracellular space] → ADP [cytosol] + H [cytosol] + Phosphate [cytosol] + Spermidine [cytosol]. Spermidine transport via ABC system (EC 3.6.3.31), encoded by (potA [b1126] and potB [b1125] and potC [b1124] and potD [b1123]) or (ydcS [b1440] and ydcT [b1441] and ydcU [b1442] and ydcV [b1443]).
- Phosphoenolpyruvate [cytosol] + Sucrose [extracellular space] → Pyruvate [cytosol] + Sucrose 6 phosphate [cytosol]. Sucrose transport via PEP:Pyr PTS, encoded by crr [b2417] and ptsH [b2415] and ptsI [b2416] and murP [b2429].
- ATP [cytosol] + H2O [cytosol] + Sulfate [extracellular space] → ADP [cytosol] + H [cytosol] + Phosphate [cytosol] + Sulfate [cytosol]. Sulfate transport via ABC system (EC 3.6.3.25), encoded by (cysA [b2422] and cysU [b2424] and cysW [b2423] and cysZ [b2413] and sbp [b3917]) or (cysA [b2422] and cysP [b2425] and cysU [b2424] and cysW [b2423]).
- ATP [cytosol] + H2O [cytosol] + Taurine [extracellular space] → ADP [cytosol] + H [cytosol] + Phosphate [cytosol] + Taurine [cytosol]. Taurine transport via ABC system (EC 3.6.3.36), encoded by tauA [b0365] and tauB [b0366] and tauC [b0367].
- H [extracellular space] + Thymidine [extracellular space] → H [cytosol] + Thymidine [cytosol]. Thymidine transport in via proton symport, encoded by nupG [b2964] or nupC [b2393].
- H [extracellular space] + Thymidine [extracellular space] ⇌ H [cytosol] + Thymidine [cytosol]. THMDt2r, encoded by xapB [b2406].
- ATP [cytosol] + H2O [cytosol] + Thiamin [extracellular space] → ADP [cytosol] + H [cytosol] + Phosphate [cytosol] + Thiamin [cytosol]. Thiamine transport via ABC system, encoded by thiB [b0068] and thiP [b0067] and thiQ [b0066].
- ATP [cytosol] + H2O [cytosol] + L Threonine [extracellular space] → ADP [cytosol] + H [cytosol] + Phosphate [cytosol] + L Threonine [cytosol]. L-threonine transport via ABC system, encoded by livF [b3454] and livG [b3455] and livH [b3457] and livJ [b3460] and livM [b3456].
- H [extracellular space] + L Threonine [extracellular space] ⇌ H [cytosol] + L Threonine [cytosol]. L threonine reversible transport via proton symport, encoded by tdcC [b3116].
- Sodium [extracellular space] + L Threonine [extracellular space] → Sodium [cytosol] + L Threonine [cytosol]. L-threonine  via sodium symport, encoded by sstT [b3089].
- Phosphoenolpyruvate [cytosol] + Trehalose [extracellular space] → Pyruvate [cytosol] + alpha alpha Trehalose 6 phosphate [cytosol]. Trehalose transport via PEP:Pyr PTS (EC 2.7.1.69), encoded by crr [b2417] and ptsH [b2415] and ptsI [b2416] and treB [b4240].
- H [extracellular space] + L Tryptophan [extracellular space] ⇌ H [cytosol] + L Tryptophan [cytosol]. L tryptophan reversible transport via proton symport, encoded by tnaB [b3709] or aroP [b0112] or mtr [b3161].
- ATP [cytosol] + H2O [cytosol] + Thiosulfate [extracellular space] → ADP [cytosol] + H [cytosol] + Phosphate [cytosol] + Thiosulfate [cytosol]. Thiosulfate transport via ABC system (EC 3.6.3.25), encoded by (cysA [b2422] and cysU [b2424] and cysW [b2423] and sbp [b3917]) or (cysA [b2422] and cysP [b2425] and cysU [b2424] and cysW [b2423]).
- H [extracellular space] + tetradecanoate n C140 [extracellular space] → H [cytosol] + tetradecanoate n C140 [cytosol]. Tetradecanoate transport via proton symport, encoded by fadL [b2344].
- H [extracellular space] + L Tyrosine [extracellular space] ⇌ H [cytosol] + L Tyrosine [cytosol]. L tyrosine reversible transport via proton symport, encoded by tyrP [b1907] or pheP [b0576] or aroP [b0112].
- H [extracellular space] + Uracil [extracellular space] → H [cytosol] + Uracil [cytosol]. Uracil transport in via proton symport, encoded by uraA [b2497].
- Urea [extracellular space] ⇌ Urea [cytosol]. Urea transport via facilitate diffusion, encoded by glpF [b3927].
- H [extracellular space] + Uridine [extracellular space] → H [cytosol] + Uridine [cytosol]. Uridine transport in via proton symport, encoded by nupG [b2964] or nupC [b2393].
- H [extracellular space] + Uridine [extracellular space] ⇌ H [cytosol] + Uridine [cytosol]. URIt2r, encoded by xapB [b2406].
- ATP [cytosol] + H2O [cytosol] + L Valine [extracellular space] → ADP [cytosol] + H [cytosol] + Phosphate [cytosol] + L Valine [cytosol]. L-valine transport via ABC system, encoded by livF [b3454] and livG [b3455] and livH [b3457] and livJ [b3460] and livM [b3456].
- H [extracellular space] + L Valine [extracellular space] ⇌ H [cytosol] + L Valine [cytosol]. L valine reversible transport via proton symport, encoded by brnQ [b0401].
- Xanthine [extracellular space] ⇌ Xanthine [cytosol]. Xanthine reversible transport, no gene assigned.
- H [extracellular space] + Xanthosine [extracellular space] ⇌ H [cytosol] + Xanthosine [cytosol]. XTSNt2r, encoded by xapB [b2406].
- ATP [cytosol] + H2O [cytosol] + D Xylose [extracellular space] → ADP [cytosol] + H [cytosol] + Phosphate [cytosol] + D Xylose [cytosol]. D-xylose transport via ABC system, encoded by xylF [b3566] and xylG [b3567] and xylH [b3568].
- H [extracellular space] + D Xylose [extracellular space] → H [cytosol] + D Xylose [cytosol]. D-xylose transport in via proton symport, encoded by xylE [b4031].
- H [extracellular space] + Nitrite [extracellular space] ⇌ H [cytosol] + Nitrite [cytosol]. Nitrite transport in via proton symport, reversible, encoded by narK [b1223] or nirC [b3367].
- Nitrite [cytosol] + Nitrate [extracellular space] → Nitrate [cytosol] + Nitrite [extracellular space]. Nitrate transport in via nitrite antiport, encoded by narK [b1223] or narU [b1469].

Subsystem: Transport  Extracellular